Pyruvate metabolism in Agrobacterium tumefaciens str Cherry 2E 2 2
Subsystem of AGORA2 Agrobacterium tumefaciens str Cherry 2E 2 2, a genome-scale metabolic model of Agrobacterium tumefaciens str Cherry 2E 2 2, version 2.01. It holds 19 reactions and 31 genes.

reaction | equation | compartment | EC | gene rule | PMID
AACGLYDH: aldehyde dehydrogenase (aminoacetaldehyde, nad[c]) | Aminoacetaldehyde + H2O + NAD+ ⇌ Glycine + 2 H+ + NADH | cytosol | 1.2.1.3 | H009_RS16930 or H009_RS01065 or H009_RS23695 or H009_RS16545 or H009_RS06320 | -
ACALD: acetaldehyde dehydrogenase (acetylating) | Acetaldehyde + CoA + NAD+ ⇌ Acetyl-CoA + H+ + NADH | cytosol | 1.2.1.10 | - | -
ACCOACL: Acetyl-CoA:carbon-dioxide ligase (ADP-forming) | Acetyl-CoA + Carboxybiotin-carboxyl-carrier protein → Holocarboxylase (biotin covalent bound to Lys residue of apoC) + Malonyl-CoA | cytosol | 6.4.1.2 | H009_RS08765 and H009_RS18725 | -
PTAr: phosphotransacetylase | Acetyl-CoA + phosphate ⇌ Acetyl phosphate + CoA | cytosol | 2.3.1.8 | - | -
ACKr: acetate kinase | Acetate + ATP ⇌ Acetyl phosphate + ADP | cytosol | 2.7.2.1 | - | -
AKGS: 2-Oxogluterate synthase | CO2 + NADH + Succinyl-CoA → 2-Oxoglutarate + CoA + NAD+ | cytosol | 1.2.4.2, 1.8.1.4, 2.3.1.61 | H009_RS19595 or H009_RS19615 or H009_RS19600 | -
ALCD19: alcohol dehydrogenase (glycerol) | D-Glyceraldehyde + H+ + NADH ⇌ Glycerol + NAD+ | cytosol | 1.1.1.1 | H009_RS14505 or H009_RS16540 or H009_RS24375 or H009_RS16590 or H009_RS24750 or H009_RS00640 or H009_RS06235 | -
DHAPT: Dihydroxyacetone phosphotransferase | glycerone + Phosphoenolpyruvate → Dihydroxyacetone phosphate + Pyruvate | cytosol | 2.7.1.121 | H009_RS21270 | -
MGSA: Methylglyoxal Synthase | Dihydroxyacetone phosphate → methylglyoxal + phosphate | cytosol | 4.2.3.3 | H009_RS22920 | -
LGTHL: Lactoylglutathione Lyase | Reduced glutathione + methylglyoxal → (R)-S-lactoylglutathionate(1-) | cytosol | 4.4.1.5 | H009_RS15730 or H009_RS15495 | -
GLYOX: Hydroxyacylglutathione Hydrolase | H2O + (R)-S-lactoylglutathionate(1-) → Reduced glutathione + H+ + D-lactate | cytosol | 3.1.2.6 | H009_RS20995 or H009_RS18800 or H009_RS01910 | -
D_LACD: D-Lactate dehydrogenase irreversible | 2 Ferricytochrome c + D-lactate → 2 Ferrocytochrome C + 2 H+ + Pyruvate | cytosol | 1.1.2.4, 1.1.2.5 | H009_RS01325 | -
LDH_D: D-Lactate Dehydrogenase | D-lactate + NAD+ ⇌ H+ + NADH + Pyruvate | cytosol | 1.1.1.28 | H009_RS01325 | -
LDH_D2: D-lactate dehydrogenase | D-lactate + Ubiquinone-8 → Pyruvate + Ubiquinol-8 | cytosol | 1.1.2.4 | H009_RS01325 | -
LCADi: Lactaldehyde Dehydrogenase | H2O + (S)-lactaldehyde + NAD+ → 2 H+ + L-lactate + NADH | cytosol | 1.2.1.22 | H009_RS15140 or (H009_RS15420 and H009_RS15420) | -
L_LACD: L-Lactate dehydrogenase, irreversible | 2 Ferricytochrome c + L-lactate → 2 Ferrocytochrome C + 2 H+ + Pyruvate | cytosol | - | H009_RS01385 or H009_RS12285 or H009_RS22265 | -
L_LACD2: L-Lactate dehydrogenase (ubiquinone) | L-lactate + Ubiquinone-8 → Pyruvate + Ubiquinol-8 | cytosol | 1.1.2.3 | H009_RS22265 or H009_RS01385 or H009_RS12285 | -
L_LACD3: L-Lactate dehydrogenase (menaquinone) | L-lactate + Menaquinone 8 → Menaquinol 8 + Pyruvate | cytosol | 1.1.2.3 | H009_RS22265 or H009_RS01385 or H009_RS12285 | -
ME2: Malic Enzyme (NADP) | L-malate + NADP+ → CO2 + NADPH + Pyruvate | cytosol | 1.1.1.40 | H009_RS23345 | -

Genes: H009_RS16930, H009_RS01065, H009_RS23695, H009_RS16545, H009_RS06320, H009_RS08765, H009_RS18725, H009_RS19595, H009_RS19615, H009_RS19600, H009_RS14505, H009_RS16540, H009_RS24375, H009_RS16590, H009_RS24750, H009_RS00640, H009_RS06235, H009_RS21270, H009_RS01325, H009_RS20995, H009_RS18800, H009_RS01910, H009_RS15140, H009_RS15420, H009_RS15730, H009_RS15495, H009_RS01385, H009_RS12285, H009_RS22265, H009_RS23345, H009_RS22920